Aminosugar metabolism in Bacteroides plebeius M12, DSM 17135
Subsystem of AGORA 1.03 Bacteroides plebeius M12, DSM 17135, a genome-scale metabolic model of Bacteroides plebeius M12, DSM 17135. It holds 12 reactions and 22 genes.

1. Phosphoacetylglucosamine Mutase, EC 5.4.2.3
   N-acetyl-D-glucosamine 6-phosphate(2-) <=> N-Acetyl-D-glucosamine 1-phosphate  (cytosol)

2. UDP-N-Acetylglucosamine Diphosphorylase, EC 2.7.7.23
   N-Acetyl-D-glucosamine 1-phosphate + proton + UTP => Diphosphate + UDP-N-acetyl-alpha-D-glucosamine(2-)  (cytosol)

3. UDP-N-Acetylglucosamine 4-Epimerase, EC 5.1.3.2, 5.1.3.7
   UDP-N-acetyl-alpha-D-glucosamine(2-) <=> UDP-N-acetyl-D-galactosamine(2-)  (cytosol)
   Genes: 484018.6.peg.1890 or 484018.6.peg.814

4. UDP-N-acetylglucosamine acyltransferase, EC 2.3.1.129
   (R)-3-Hydroxytetradecanoyl-[acyl-carrier protein] + UDP-N-acetyl-alpha-D-glucosamine(2-) <=> acyl carrier protein + UDP-3-O-(3-hydroxytetradecanoyl)-N-acetylglucosamine  (cytosol)
   Genes: 484018.6.peg.1765 or 484018.6.peg.2815

5. UDP-N-acetylglucosamine 1-carboxyvinyltransferase (EC 2.5.1.7)
   Phosphoenolpyruvate + UDP-N-acetyl-alpha-D-glucosamine(2-) <=> hydrogenphosphate + UDP-N-acetyl-3-O-(1-carboxyvinyl)-D-glucosamine  (cytosol)
   Genes: 484018.6.peg.3425

6. N-Acetylneuraminate lyase, EC 4.1.3.3
   N-acetylneuraminate => N-acetyl-D-mannosamine + pyruvate  (cytosol)
   Genes: 484018.6.peg.1287

7. N-Acetylglucosamine 2-Epimerase, EC 5.1.3.8
   N-acetyl-D-glucosamine <=> N-acetyl-D-mannosamine  (cytosol)
   Genes: 484018.6.peg.1286 or 484018.6.peg.3385

8. N-Acetylglucosamine-6-Phosphate Deacetylase, EC 3.5.1.25
   N-acetyl-D-glucosamine 6-phosphate(2-) + Water => acetate + D-Glucosamine 6-phosphate  (cytosol)
   Genes: 484018.6.peg.1144 and 484018.6.peg.1145

9. Glucosamine-6-Phosphate Deaminase, EC 3.5.99.6
   D-Glucosamine 6-phosphate + Water => D-Fructose 6-phosphate + Ammonium  (cytosol)
   Genes: 484018.6.peg.1772 and 484018.6.peg.1773

10. Glutamine-Fructose-6-Phosphate Transaminase, EC 2.6.1.16
   D-Fructose 6-phosphate + L-glutamine => D-Glucosamine 6-phosphate + L-glutamate(1-)  (cytosol)
   Genes: 484018.6.peg.3457

11. Hexosaminidase, EC 3.2.1.52
   N,N-diacetylchitobiose + Water <=> 2 N-acetyl-D-glucosamine  (cytosol)
   Genes: 484018.6.peg.1279 or 484018.6.peg.130 or 484018.6.peg.2458 or 484018.6.peg.2642 or 484018.6.peg.38 or (484018.6.peg.896 and 484018.6.peg.897) or 484018.6.peg.975

12. UDPgalactopyranose mutase, EC 5.4.99.9
   UDP-D-galactose(2-) => UDP-D-galacto-1,4-furanose  (cytosol)
   Genes: 484018.6.peg.1494

Genes: 484018.6.peg.1286, 484018.6.peg.3385, 484018.6.peg.1287, 484018.6.peg.1144, 484018.6.peg.1145, 484018.6.peg.1279, 484018.6.peg.130, 484018.6.peg.2458, 484018.6.peg.2642, 484018.6.peg.38, 484018.6.peg.896, 484018.6.peg.897, 484018.6.peg.975, 484018.6.peg.1772, 484018.6.peg.1773, 484018.6.peg.3457, 484018.6.peg.1890, 484018.6.peg.814, 484018.6.peg.1765, 484018.6.peg.2815, 484018.6.peg.3425, 484018.6.peg.1494